NT5038 (franciscozorrilla/melanie_screen_GEMs): Membrane Lipid Metabolism
Organism: an organism or community that the file does not name
17 reactions and 14 genes.
The model file names no subsystems; reactions are grouped by the subsystem or pathway that their identifiers have in BiGG, VMH, KEGG or MetaCyc, so a group may be only a fragment of its pathway.

1. Acetyl-CoA C-acetyltransferase (ACACT1r), EC 2.3.1.9
   2 Acetyl-CoA <-> Acetoacetyl-CoA + CoA  (cytosol)

2. 3-hydroxyacyl-CoA dehydrogenase (acetoacetyl-CoA) (HACD1), EC 1.1.1.35
   Acetoacetyl-CoA + H+ + NADH <-> (S)-3-Hydroxybutanoyl-CoA + NAD+  (cytosol)

3. 3-hydroxyacyl-CoA dehydratase (3-hydroxybutanoyl-CoA) (ECOAH1), EC 4.2.1.55
   (S)-3-Hydroxybutanoyl-CoA <-> Crotonoyl-CoA + H2O  (cytosol)

4. Acyl-CoA dehydrogenase (butanoyl-CoA) (ACOAD1f), EC 1.3.99.3
   Butanoyl-CoA + FAD <-> Crotonoyl-CoA + FADH2  (cytosol)

5. Acetyl-CoA carboxylase (ACCOAC), EC 6.4.1.2
   Acetyl-CoA + ATP + Bicarbonate -> ADP + H+ + Malonyl-CoA + Phosphate  (cytosol)
   Genes: NZ_LR793266_1_309 or (NZ_LR793266_1_312 and NZ_LR793266_1_313) or (NZ_LR793266_1_309 and NZ_LR793266_1_312 and NZ_LR793266_1_313) or (NZ_LR793266_1_311 and NZ_LR793266_1_312 and NZ_LR793266_1_313) or (NZ_LR793266_1_309 and NZ_LR793266_1_311 and NZ_LR793266_1_312 and NZ_LR793266_1_313) or (NZ_LR793266_1_309 and NZ_LR793266_1_311 and NZ_LR793266_1_312 and NZ_LR793266_1_786)

6. Malonyl-CoA-ACP transacylase (MCOATA), EC 2.3.1.86
   Acyl carrier protein + Malonyl-CoA <-> CoA + Malonyl-[acyl-carrier protein]  (cytosol)
   Genes: NZ_LR793266_1_306 or (NZ_LR793266_1_304 and NZ_LR793266_1_306)

7. Fatty acid biosynthesis (n-C12:0) (C120SN)
   Acetoacetyl-ACP + 14 H+ + 4 Malonyl-[acyl-carrier protein] + 10 NADPH -> 4 Acyl carrier protein + 4 CO2 + Dodecanoyl-ACP (n-C12:0ACP) + 5 H2O + 10 NADP+  (cytosol)
   Genes: NZ_LR793266_1_738 or (NZ_LR793266_1_1786 and NZ_LR793266_1_738)

8. Acetyl-CoA ACP transacylase (ACOATA), EC 2.3.1.86
   Acyl carrier protein + Acetyl-CoA <-> Acetyl-ACP + CoA  (cytosol)
   Genes: NZ_LR793266_1_1145 or NZ_LR793266_1_1786 or (NZ_LR793266_1_303 and NZ_LR793266_1_304)

9. Beta-ketoacyl-ACP synthase (KAS14), EC 2.3.1.86
   Acetyl-ACP + H+ + Malonyl-[acyl-carrier protein] -> Acyl carrier protein + Acetoacetyl-ACP + CO2  (cytosol)
   Genes: NZ_LR793266_1_1145 or NZ_LR793266_1_1786 or NZ_LR793266_1_308 or (NZ_LR793266_1_1145 and NZ_LR793266_1_1786)

10. Fatty acid biosynthesis (n-C14:0) (C140SN)
   Acetoacetyl-ACP + 17 H+ + 5 Malonyl-[acyl-carrier protein] + 12 NADPH -> 5 Acyl carrier protein + 5 CO2 + 6 H2O + Myristoyl-ACP (n-C14:0ACP) + 12 NADP+  (cytosol)
   Genes: NZ_LR793266_1_738 or (NZ_LR793266_1_1786 and NZ_LR793266_1_738)

11. Fatty acid biosynthesis (n-C14:1) (C141SN)
   Acetoacetyl-ACP + 16 H+ + 5 Malonyl-[acyl-carrier protein] + 11 NADPH -> 5 Acyl carrier protein + 5 CO2 + 6 H2O + 11 NADP+ + Cis-tetradec-7-enoyl-[acyl-carrier protein] (n-C14:1)  (cytosol)
   Genes: NZ_LR793266_1_738

12. Fatty acid biosynthesis (n-C16:0) (C160SN)
   Acetoacetyl-ACP + 20 H+ + 6 Malonyl-[acyl-carrier protein] + 14 NADPH -> 6 Acyl carrier protein + 6 CO2 + 7 H2O + 14 NADP+ + Palmitoyl-ACP (n-C16:0ACP)  (cytosol)
   Genes: NZ_LR793266_1_738 or (NZ_LR793266_1_1786 and NZ_LR793266_1_738)

13. Fatty acid biosynthesis (n-C16:1) (C161SN)
   Acetoacetyl-ACP + 19 H+ + 6 Malonyl-[acyl-carrier protein] + 13 NADPH -> 6 Acyl carrier protein + 6 CO2 + 7 H2O + Cis-hexadec-9-enoyl-[acyl-carrier protein] (n-C16:1) + 13 NADP+  (cytosol)
   Genes: NZ_LR793266_1_738

14. Fatty acid biosynthesis (n-C18:1) (C181SN)
   Acetoacetyl-ACP + 22 H+ + 7 Malonyl-[acyl-carrier protein] + 15 NADPH -> 7 Acyl carrier protein + 7 CO2 + 8 H2O + 15 NADP+ + Cis-octadec-11-enoyl-[acyl-carrier protein] (n-C18:1)  (cytosol)
   Genes: NZ_LR793266_1_1786 and NZ_LR793266_1_738

15. 3-hydroxy-myristoyl-ACP synthesis (KAS16)
   Dodecanoyl-ACP (n-C12:0ACP) + 2 H+ + Malonyl-[acyl-carrier protein] + NADPH -> (R)-3-Hydroxytetradecanoyl-[acyl-carrier protein] + Acyl carrier protein + CO2 + NADP+  (cytosol)
   Genes: NZ_LR793266_1_738 or (NZ_LR793266_1_1145 and NZ_LR793266_1_1786) or (NZ_LR793266_1_1786 and NZ_LR793266_1_738) or (NZ_LR793266_1_1145 and NZ_LR793266_1_1786 and NZ_LR793266_1_307) or (NZ_LR793266_1_1145 and NZ_LR793266_1_1786 and NZ_LR793266_1_987)

16. Beta-ketoacyl-ACP synthase (2) (KAS15), EC 2.3.1.180
   Acetyl-CoA + H+ + Malonyl-[acyl-carrier protein] -> Acetoacetyl-ACP + CO2 + CoA  (cytosol)
   Genes: NZ_LR793266_1_1145 or NZ_LR793266_1_1786 or NZ_LR793266_1_303 or (NZ_LR793266_1_1145 and NZ_LR793266_1_1786)

17. Malonyl-ACP decarboxylase (MACPD), EC 4.1.1.87
   H+ + Malonyl-[acyl-carrier protein] -> Acetyl-ACP + CO2  (cytosol)
   Genes: NZ_LR793266_1_1145 or NZ_LR793266_1_1786